mbry_add_from_modelseed_5 (xinlia/BuildGEM): Arginine and proline metabolism
Organism: Methylocystis bryophila
30 reactions.
The model file names no subsystems; reactions are grouped by the subsystem or pathway that their identifiers have in BiGG, VMH, KEGG or MetaCyc, so a group may be only a fragment of its pathway.

1. N2-Acetyl-L-ornithine:2-oxoglutarate aminotransferase (rxn01637_c0), EC 2.6.1.11
   N-Acetylornithine + 2-Oxoglutarate -> L-Glutamate + 2-Acetamido-5-oxopentanoate  (cytosol)

2. Acetyl-CoA:L-glutamate N-acetyltransferase (rxn00192_c0), EC 2.3.1.1
   Acetyl-CoA + L-Glutamate -> N-Acetyl-L-glutamate + CoA + H+  (cytosol)

3. ATP:N-acetyl-L-glutamate 5-phosphotransferase (rxn01917_c0), EC 2.7.2.8
   ATP + N-Acetyl-L-glutamate -> n-acetylglutamyl-phosphate + ADP  (cytosol)

4. N2-Acetyl-L-ornithine:L-glutamate N-acetyltransferase (rxn01636_c0), EC 2.3.1.35
   L-Glutamate + N-Acetylornithine <-> Ornithine + N-Acetyl-L-glutamate  (cytosol)

5. Carbamoyl-phosphate:L-ornithine carbamoyltransferase (rxn01019_c0), EC 2.1.3.3
   Ornithine + Carbamoylphosphate -> Citrulline + Phosphate + H+  (cytosol)

6. L-Ornithine:2-oxo-acid aminotransferase (rxn00467_c0), EC 2.6.1.13
   2-Oxoglutarate + Ornithine <-> L-Glutamate5-semialdehyde + L-Glutamate  (cytosol)

7. L-Glutamate 5-semialdehyde:NAD+ oxidoreductase (rxn00183_c0), EC 1.2.1.88, 1.5.1.12
   H2O + NAD + L-Glutamate5-semialdehyde <-> NADH + L-Glutamate + 2 H+  (cytosol)

8. ATP:L-glutamate 5-phosphotransferase (rxn00179_c0), EC 2.7.2.11
   ATP + L-Glutamate -> L-Glutamyl 5-phosphate + ADP  (cytosol)

9. L-glutamate-5-semialdehyde:NADP+ 5-oxidoreductase (phosphorylating) (rxn02373_c0), EC 1.2.1.41
   NADP + Phosphate + L-Glutamate5-semialdehyde -> NADPH + H+ + L-Glutamyl 5-phosphate  (cytosol)

10. L-ornithine carboxy-lyase (putrescine-forming) (rxn00470_c0), EC 4.1.1.17
   Ornithine + H+ -> Putrescine + CO2  (cytosol)

11. N-acetyl-L-glutamate-5-semialdehyde:NADP+ 5-oxidoreductase (phosphrylating) (rxn02465_c0), EC 1.2.1.38
   2-Acetamido-5-oxopentanoate + NADP + Phosphate -> NADPH + H+ + n-acetylglutamyl-phosphate  (cytosol)

12. N2-Acetyl-L-ornithine amidohydrolase (rxn00469_c0), EC 3.5.1.14, 3.5.1.16
   H2O + N-Acetylornithine -> Acetate + Ornithine  (cytosol)

13. N-acetyl-L-citrulline amidohydrolase (rxn15972_c0), EC 3.5.1.16
   N-Acetyl-L-citrulline + H2O -> Acetate + Citrulline  (cytosol)

14. 4-Guanidinobutanamide amidohydrolase (rxn02275_c0), EC 3.5.1.4
   4-Guanidinobutanamide + H2O -> NH3 + 4-Guanidinobutanoate  (cytosol)

15. 4-Aminobutyraldehyde:NAD+ oxidoreductase (rxn01459_c0), EC 1.2.1.3
   4-Aminobutanal + H2O + NADP -> NADPH + 2 H+ + GABA  (cytosol)

16. L-Arginine:4-aminobutanoate amidinotransferase (rxn01461_c0), EC 2.1.4.1
   GABA + L-Arginine -> 4-Guanidinobutanoate + Ornithine  (cytosol)

17. N-Acetylputrescine:oxygen oxidoreductase(deaminating)(flavin-containing) (rxn02826_c0), EC 1.4.3.4
   N-Acetylputrescine + H2O + O2 -> N4-Acetylaminobutanal + NH3 + H2O2  (cytosol)

18. N4-Acetylaminobutanal:NAD+ oxidoreductase (rxn03423_c0), EC 1.2.1.3
   H2O + NAD + N4-Acetylaminobutanal -> 4-Acetamidobutanoate + NADH + 2 H+  (cytosol)

19. Creatinine amidohydrolase (rxn01374_c0), EC 3.5.2.10
   Creatinine + H2O <-> Creatine  (cytosol)

20. L-Proline:NAD+ 5-oxidoreductase (rxn00929_c0), EC 1.5.1.2
   L-Proline + NAD <-> NADH + 2 H+ + 1-Pyrroline-5-carboxylate  (cytosol)

21. L-Proline:NADP+ 5-oxidoreductase (rxn00931_c0), EC 1.5.1.2
   NADP + L-Proline <-> NADPH + 2 H+ + 1-Pyrroline-5-carboxylate  (cytosol)

22. L-proline:(acceptor) oxidoreductase (rxn05947_c0), EC 1.5.99.8
   L-Proline + A_c -> 1-Pyrroline-5-carboxylate + AH2  (cytosol)

23. trans-4-Hydroxy-L-proline:NAD+ 5-oxidoreductase (rxn02356_c0), EC 1.5.1.2
   trans-4-Hydroxy-L-proline + NAD -> 3-Hydroxy-L-1-pyrroline-5-carboxylate + NADH + 2 H+  (cytosol)

24. L-1-Pyrroline-3-hydroxy-5-carboxylate:NAD+ oxidoreductase (rxn03071_c0), EC 1.5.1.12
   2 H2O + NAD + 3-Hydroxy-L-1-pyrroline-5-carboxylate -> 4-Hydroxy-L-glutamate + NADH + H+  (cytosol)

25. L-erythro-4-Hydroxyglutamate:NAD+ oxidoreductase (rxn03424_c0), EC 1.5.1.12, 1.5.99.8
   NADH + 2 H+ + 4-Hydroxy-L-glutamate -> L-4-Hydroxyglutamatesemialdehyde + H2O + NAD  (cytosol)

26. L-1-Pyrroline-3-hydroxy-5-carboxylate:NADP+ oxidoreductase (rxn03072_c0), EC 1.5.1.12
   2 H2O + NADP + 3-Hydroxy-L-1-pyrroline-5-carboxylate -> NADPH + H+ + 4-Hydroxy-L-glutamate  (cytosol)

27. L-erythro-4-Hydroxyglutamate:2-oxoglutarate aminotransferase (rxn15507_c0), EC 2.6.1.1, 2.6.1.23
   (2S,4R)-2-amino-4-hydroxypentanedioate + 2-Oxoglutarate -> (2R)-2-hydroxy-4-oxopentanedioate + L-Glutamate  (cytosol)

28. 4-aminobutanal:NAD+ 1-oxidoreductase (rxn01851_c0), EC 1.2.1.-, 1.2.1.19, 1.2.1.3
   H2O + NAD + 4-Aminobutanal -> NADH + 2 H+ + GABA  (cytosol)

29. Proline dehydrogenase (rxn09188_c0), EC 1.5.99.8
   FAD + L-Proline -> H+ + FADH2 + 1-Pyrroline-5-carboxylate  (cytosol)

30. trans-4-Hydroxy-L-proline:NADP+ 5-oxidoreductase (rxn02358_c0), EC 1.5.1.2
   NADP + trans-4-Hydroxy-L-proline -> NADPH + 2 H+ + 3-Hydroxy-L-1-pyrroline-5-carboxylate  (cytosol)